One subsystem of Path2Models BMID000000141587, a genome-scale metabolic model of Corynebacterium diphtheriae (strain BH8): 6 reactions and 1 gene.
The model assigns no subsystems; reactions are grouped by the KEGG pathway of their KEGG reaction, so a group may be only a fragment of its pathway. Arrows are two-way because the pipeline did not curate directions.

1. 4,5:9,10-diseco-3-hydroxy-5,9,17-trioxoandrosta-1(10),2-diene-4-oate hydrolase ( (2Z,4Z)-2-hydroxyhexa-2,4-dienoate-forming), EC 3.7.1.17
   H2O + 3-Hydroxy-5,9,17-trioxo-4,5:9,10-disecoandrosta-1(10),2-dien-4-oate <-> H(+) + 2-Hydroxy-cis-hex-2,4-dienoate + 9,17-dioxo-1,2,3,4,10,19-hexanorandrostan-5-oate  (intracellular)

2. 3,4-Dihydroxy-9,10-secoandrosta-1,3,5(10)-triene-9,17-dione:oxygen 4,5-oxidoreductase (decyclizing), EC 1.13.11.25
   H(+) + 3-Hydroxy-5,9,17-trioxo-4,5:9,10-disecoandrosta-1(10),2-dien-4-oate <-> 3,4-dihydroxy-9,10-secoandrosta-1,3,5(10)-triene-9,17-dione + dioxygen  (intracellular)

3. 3-hydroxy-9,10-secoandrosta-1,3,5(10)-triene-9,17-dione,FMNH2:oxygen oxidoreductase, EC 1.14.14.12
   H(+) + H2O + 3,4-dihydroxy-9,10-secoandrosta-1,3,5(10)-triene-9,17-dione + flavin mononucleotide <-> FMNH2 + dioxygen + 3-hydroxy-9,10-secoandrosta-1,3,5(10)-triene-9,17-dione  (intracellular)

4. R09885
   3-hydroxy-9,10-secoandrosta-1,3,5(10)-triene-9,17-dione <-> 9alpha-hydroxyandrosta-1,4-diene-3,17-dione  (intracellular)

5. androsta-1,4-diene-3,17-dione,NADH:oxygen oxidoreductase (9alpha-hydroxylating), EC 1.14.13.142
   H2O + 9alpha-hydroxyandrosta-1,4-diene-3,17-dione + NAD(+) <-> H(+) + NADH(2-) + androsta-1,4-diene-3,17-dione + dioxygen  (intracellular)
   Genes: MetaCyc_GHAI_681_MONOMER

6. androstenedione:acceptor Delta1-oxidoreductase, EC 1.3.99.4
   androstenedione + an oxidized electron acceptor <-> AH2 + androsta-1,4-diene-3,17-dione  (intracellular)

Subsystem: Steroid degradation